AGORA2 Streptococcus agalactiae STIR CD 29: Glycine, serine, alanine, and threonine metabolism
Organism: Streptococcus agalactiae STIR CD 29
14 reactions and 11 genes.

- L-aspartate + ATP → 4-Phospho-L-aspartate + ADP in the cytosol. aspartate kinase, irreversible, encoded by 1154857.3.1349.peg.
- L-Aspartate 4-semialdehyde + NADP+ + phosphate ⇌ 4-Phospho-L-aspartate + H+ + NADPH in the cytosol. aspartate-semialdehyde dehydrogenase (EC 1.2.1.11), encoded by 1154857.3.1190_2.peg.
- H+ + 3-hydroxypyruvate + NADH ⇌ D-glycerate + NAD+ in the cytosol. glycerate dehydrogenase (EC 1.1.1.29), encoded by SAG0133_RS0101305.
- H+ + 3-hydroxypyruvate + NADPH ⇌ D-glycerate + NADP+ in the cytosol. Glycerate dehydrogenase (NADP) (EC 1.1.1.79, 1.1.1.81), encoded by SAG0133_RS0101305.
- L-homoserine + NAD+ ⇌ L-Aspartate 4-semialdehyde + H+ + NADH in the cytosol. homoserine dehydrogenase (NADH) (EC 1.1.1.3), encoded by 1154857.3.657.peg.
- L-homoserine + NADP+ ⇌ L-Aspartate 4-semialdehyde + H+ + NADPH in the cytosol. homoserine dehydrogenase (NADPH) (EC 1.1.1.3), encoded by 1154857.3.657.peg.
- ATP + L-homoserine → ADP + H+ + O-phosphonato-L-homoserine(2-) in the cytosol. homoserine kinase (EC 2.7.1.39), encoded by 1154857.3.658_6.peg.
- H2O + O-phosphonato-L-homoserine(2-) → phosphate + L-threonine in the cytosol. Threonine Synthase (EC 4.2.3.1), encoded by 1154857.3.615.peg.
- L-threonine → Acetaldehyde + Glycine in the cytosol. Threonine aldolase, encoded by 1154857.3.208.peg.
- L-serine + 5,6,7,8-Tetrahydrofolate ⇌ Glycine + H2O + 5,10-Methylenetetrahydrofolate in the cytosol. Glycine Hydroxymethyltransferase, Reversible (EC 2.1.2.1), encoded by 1154857.3.717.peg.
- L-threonine → 2-Oxobutanoate + Ammonium in the cytosol. L-Threonine Deaminase (EC 4.3.1.19), no gene assigned.
- 3-Phospho-D-glycerate + NAD+ ⇌ 3-phosphonatooxypyruvate(3-) + H+ + NADH in the cytosol. 3-Phospho-D-glycerateNAD+ 2-oxidoreductase (EC 1.1.1.95), encoded by 1154857.3.1373.peg.
- 3-phosphonatooxypyruvate(3-) + L-glutamate → 2-Oxoglutarate + O-Phospho-L-serine in the cytosol. Phosphoserine Transaminase (EC 2.6.1.52), encoded by 1154857.3.1371_2.peg.
- H2O + O-Phospho-L-serine → phosphate + L-serine in the cytosol. Phosphoserine Phosphatase (L-Serine) (EC 3.1.3.3), encoded by 1154857.3.963_4.peg.